detoxification of reactive carbonyls in chloroplasts in Enterobacter hormaechei
Subsystem of Enterobacter-Hormaechei (paromita98/RECONSTRUCTION-OF-GENOME-SCALE-METABOLIC-MODEL), a genome-scale metabolic model of Enterobacter hormaechei. It holds 27 reactions and 3 genes.

- NAD + Glycerol <=> H+ + NADH + D-Glyceraldehyde in the cytosol. Glycerol:NAD+ oxidoreductase (EC 1.1.1.1), encoded by NZ_CP035385_1_2650316_2652928 or NZ_CP035385_1_4016296_4017114 or NZ_CP035385_1_4024958_4026064.
- NADP + Glycerol <=> H+ + NADPH + D-Glyceraldehyde in the cytosol. Glycerol:NADP+ oxidoreductase (EC 1.1.1.21, 1.1.1.139), encoded by NZ_CP035385_1_4016296_4017114.
- NADP + Xylitol <=> H+ + NADPH + Xylose in the cytosol. Xylitol:NADP+ oxidoreductase (EC 1.1.1.21, 1.1.1.139), encoded by NZ_CP035385_1_4016296_4017114.
- NAD + L-Lyxitol <=> H+ + NADH + L-Arabinose in the cytosol. L-Arabitol:NAD+ 1-oxidoreductase (EC 1.1.1.21, 1.1.1.139), encoded by NZ_CP035385_1_4016296_4017114.
- NADP + L-Lyxitol <=> H+ + NADPH + L-Arabinose in the cytosol. L-Arabitol:NADP+ 1-oxidoreductase (EC 1.1.1.21, 1.1.1.139), encoded by NZ_CP035385_1_4016296_4017114.
- NADP + Sorbitol <=> H+ + D-Glucose + NADPH in the cytosol. D-Glucitol:NADP+ 1-oxidoreductase (EC 1.1.1.21, 1.1.1.139), encoded by NZ_CP035385_1_4016296_4017114.
- NADP + 1,2-Propanediol <=> H+ + NADPH + Lactaldehyde in the cytosol. Propane-1,2-diol:NAD+ 1-oxidoreductase (EC 1.1.1.21, 1.1.1.139), encoded by NZ_CP035385_1_4016296_4017114.
- NAD + Lactaldehyde <=> H+ + NADH + 2-Oxopropanal in the cytosol. Lactaldehyde:NAD+ 1-oxidoreductase (EC 1.1.1.21, 1.1.1.139), encoded by NZ_CP035385_1_4016296_4017114.
- NAD + D-Lactaldehyde <=> H+ + NADH + 2-Oxopropanal in the cytosol. (R)-Lactaldehyde:NAD+ oxidoreductase (EC 1.1.1.21, 1.1.1.139), encoded by NZ_CP035385_1_4016296_4017114.
- NAD + L-Lactaldehyde <=> H+ + NADH + 2-Oxopropanal in the cytosol. Lactaldehyde:NAD+ 1-oxidoreductase (EC 1.1.1.21, 1.1.1.139), encoded by NZ_CP035385_1_4016296_4017114.
- NADP + Tryptophol <=> H+ + NADPH + Indoleacetaldehyde in the cytosol. indole-3-ethanol:NADP+ oxidoreductase (EC 1.1.1.2, 1.1.1.191), no gene assigned.
- NAD + Alditol <=> H+ + NADH + Aldose in the cytosol. Alditol:NAD+ 1-oxidoreductase (EC 1.1.1.21, 1.1.1.139), encoded by NZ_CP035385_1_4016296_4017114.
- NADP + Alditol <=> H+ + NADPH + Aldose in the cytosol. Alditol:NADP+ 1-oxidoreductase (EC 1.1.1.21, 1.1.1.139), encoded by NZ_CP035385_1_4016296_4017114.
- H+ + NADH + Galactose <=> NAD + Dulcose in the cytosol. galactitol:NAD+ 1-oxidoreductase (EC 1.1.1.21, 1.1.1.139), encoded by NZ_CP035385_1_4016296_4017114.
- H+ + NADPH + Galactose <=> NADP + Dulcose in the cytosol. galactitol:NADP+ 1-oxidoreductase (EC 1.1.1.21, 1.1.1.139), encoded by NZ_CP035385_1_4016296_4017114.
- H+ + NADH + beta D-Galactose <=> NAD + Dulcose in the cytosol. galactitol:NAD+ 1-oxidoreductase (EC 1.1.1.21, 1.1.1.139), encoded by NZ_CP035385_1_4016296_4017114.
- H+ + NADH + alpha-D-Galactose <=> NAD + Dulcose in the cytosol. galactitol:NAD+ 1-oxidoreductase (EC 1.1.1.21, 1.1.1.139), encoded by NZ_CP035385_1_4016296_4017114.
- H+ + NADPH + beta D-Galactose <=> NADP + Dulcose in the cytosol. galactitol:NADP+ 1-oxidoreductase (EC 1.1.1.21, 1.1.1.139), encoded by NZ_CP035385_1_4016296_4017114.
- H+ + NADPH + alpha-D-Galactose <=> NADP + Dulcose in the cytosol. galactitol:NADP+ 1-oxidoreductase (EC 1.1.1.21, 1.1.1.139), encoded by NZ_CP035385_1_4016296_4017114.
- NADP + Xylitol <=> H+ + NADPH + alpha-D-Xylose in the cytosol. xylitol:NADP+ oxidoreductase (EC 1.1.1.21, 1.1.1.139), encoded by NZ_CP035385_1_4016296_4017114.
- NADP + Xylitol <=> H+ + NADPH + beta-D-Xylose in the cytosol. xylitol:NADP+ oxidoreductase (EC 1.1.1.21, 1.1.1.139), encoded by NZ_CP035385_1_4016296_4017114.
- NAD + L-Lyxitol <=> H+ + NADH + beta-L-Arabinose in the cytosol. L-Arabitol:NAD+ 1-oxidoreductase (EC 1.1.1.21, 1.1.1.139), encoded by NZ_CP035385_1_4016296_4017114.
- NADP + L-Lyxitol <=> H+ + NADPH + beta-L-Arabinose in the cytosol. L-Arabitol:NADP+ 1-oxidoreductase (EC 1.1.1.21, 1.1.1.139), encoded by NZ_CP035385_1_4016296_4017114.
- NAD + L-Lyxitol <=> H+ + NADH + alpha-L-Arabinose in the cytosol. L-Arabitol:NAD+ 1-oxidoreductase (EC 1.1.1.21, 1.1.1.139), encoded by NZ_CP035385_1_4016296_4017114.
- NADP + L-Lyxitol <=> H+ + NADPH + alpha-L-Arabinose in the cytosol. L-Arabitol:NADP+ 1-oxidoreductase (EC 1.1.1.21, 1.1.1.139), encoded by NZ_CP035385_1_4016296_4017114.
- NADP + (2S)-propane-1,2-diol <=> H+ + NADPH + L-Lactaldehyde in the cytosol. Propane-1,2-diol:NAD+ 1-oxidoreductase (EC 1.1.1.21, 1.1.1.139), encoded by NZ_CP035385_1_4016296_4017114.
- NADP + (R)-1,2-Propanediol <=> H+ + NADPH + D-Lactaldehyde in the cytosol. Propane-1,2-diol:NAD+ 1-oxidoreductase (EC 1.1.1.21, 1.1.1.139), encoded by NZ_CP035385_1_4016296_4017114.